Path2Models BMID000000142479: Toluene degradation
Organism: Escherichia coli NA114
3 reactions and 3 genes.
The model assigns no subsystems; reactions are grouped by the KEGG pathway of their KEGG reaction, so a group may be only a fragment of its pathway. Arrows are two-way because the pipeline did not curate directions.

- H2O + 3-Chloro-2-methyldienelactone ⇌ H(+) + 3-chloro-2-methyl-maleylacetate in the intracellular. dienelactone hydrolase (EC 3.1.1.45), encoded by ECNA114_3083 or ECNA114_4135.
- H2O + 2-chloro-5-methyl-dienelactone ⇌ H(+) + 2-chloro-5-methyl-maleylacetate in the intracellular. dienelactone hydrolase (EC 3.1.1.-, 3.1.1.45), encoded by ECNA114_3083 or ECNA114_4135.
- H2O + 3-phenylphenol + NADP(+) ⇌ H(+) + dioxygen + NADPH + toluene in the intracellular. Toluene,NADPH:oxogen oxidoreductase (3-hydroxylating) (EC 1.14.13.-), encoded by ECNA114_0674.

Genes: ECNA114_3083, ECNA114_4135, ECNA114_0674